One subsystem of Model Exported from COBRA Toolbox (emilpaulitz/PCM), a genome-scale metabolic model of an organism or community that the file does not name: 10 reactions and 3 genes.

reaction | equation | compartment | EC | gene rule | PMID
violaxanthin-neoxanthin isomerase (epoxide-opening) | Violaxanthin + 0.447799 prot_standard → neoxanthin | chloroplast | 5.3.99.9 | - | -
violaxanthin-neoxanthin isomerase (epoxide-opening) (reversible) | neoxanthin + 0.447799 prot_standard → Violaxanthin | chloroplast | 5.3.99.9 | - | -
rxn04758 | neoxanthin + 8.47593 prot_G00957 → 9'-cis-Neoxanthin | chloroplast | 1.14.15.24 | ATTsu_0_4G32830 | -
R06949 (reversible) | 9'-cis-Neoxanthin + 8.47593 prot_G00957 → neoxanthin | chloroplast | 1.14.15.24 | ATTsu_0_4G32830 | -
rxn04758 | neoxanthin + 0.413343 prot_G01292 → 9'-cis-Neoxanthin | chloroplast | 1.14.15.24 | ATTsu_0_5G51550 | -
R06949 (reversible) | 9'-cis-Neoxanthin + 0.413343 prot_G01292 → neoxanthin | chloroplast | 1.14.15.24 | ATTsu_0_5G51550 | -
9'-cis-Neoxanthin:9-cis-epoxycarotenoid dioxygenase | O2, oxygen + 9'-cis-Neoxanthin + 0.703353 prot_G00764 → Xanthoxin + C25-Allenic-apo-aldehyde | chloroplast | 1.13.11.51 | ATTsu_0_3G23560 | -
9'-cis-Neoxanthin:9-cis-epoxycarotenoid dioxygenase (reversible) | Xanthoxin + C25-Allenic-apo-aldehyde + 0.46631 prot_G00764 → O2, oxygen + 9'-cis-Neoxanthin | chloroplast | 1.13.11.51 | ATTsu_0_3G23560 | -
Xanthoxin transporter, precursor for ABA production | Xanthoxin [chloroplast] → Xanthoxin [cytosol] | several | - | - | -
Boundary reactions, chloroplast, leaves the system: C25-Allenic-apo-aldehyde.

Genes: ATTsu_0_4G32830, ATTsu_0_5G51550, ATTsu_0_3G23560

Subsystem: ABA precursors